One subsystem of LPlantarum (Anna-cell/mimeco), a genome-scale metabolic model of an organism or community that the file does not name: 5 reactions and 9 genes.

1. hydrogen-carbonate:L-glutamine amido-ligase (ADP-forming, carbamate-phosphorylating), EC 6.3.5.5, 2.7.2.9
   H2O + 2 ATP + L-Glutamine + H2CO3 -> Phosphate + 2 H+ + 2 ADP + Carbamoylphosphate + L-Glutamate  (cytosol)
   Genes: (WP_003640511.1 or WP_013355199.1 or WP_013355827.1) and (WP_013355826.1 or WP_022637989.1 or WP_022638507.1)

2. N2-succinyl-L-ornithine:2-oxoglutarate 5-aminotransferase, EC 2.6.1.81
   2-Oxoglutarate + N2-Succinyl-L-ornithine <-> L-Glutamate + N-Succinyl-L-glutamate 5-semialdehyde  (cytosol)
   Genes: WP_089178259.1

3. L-Citrulline:L-aspartate ligase (AMP-forming), EC 6.3.4.5
   ATP + Citrulline + L-Aspartate -> PPi + 2 H+ + AMP + L-Argininosuccinate  (cytosol)
   Genes: WP_003641033.1

4. 2-(Nomega-L-arginino)succinate arginine-lyase (fumarate-forming), EC 4.3.2.1
   L-Argininosuccinate <-> Fumarate + L-Arginine  (cytosol)
   Genes: WP_003643970.1

5. rxn07456, EC 6.3.5.5, 2.7.2.9
   2 ATP + NH3 + H2CO3 -> Phosphate + 2 H+ + 2 ADP + Carbamoylphosphate  (cytosol)
   Genes: (WP_003640511.1 or WP_013355199.1 or WP_013355827.1) and (WP_013355826.1 or WP_022637989.1 or WP_022638507.1)

Genes: WP_003640511.1, WP_013355199.1, WP_013355827.1, WP_013355826.1, WP_022637989.1, WP_022638507.1, WP_003643970.1, WP_003641033.1, WP_089178259.1

Subsystem: ARGSYN-SUCC-PWY